Lactobacillus acidipiscis strain JCM 10692 (Tjmoutinho/Lactobacillus): Amino sugar and nucleotide sugar metabolism
Organism: Ligilactobacillus acidipiscis
13 reactions and 15 genes.
The model file names no subsystems; reactions are grouped by the subsystem or pathway that their identifiers have in BiGG, VMH, KEGG or MetaCyc, so a group may be only a fragment of its pathway.

reaction | equation | compartment | EC | gene rule | PMID
CDP-3,6-dideoxy-D-glucose 2-epimerase | CDPparatose <-> CDPtyvelose | cytosol | 5.1.3.10 | 89059_._4_._peg_._591 | -
N-Acetyl-D-glucosamine-6-phosphate amidohydrolase | H2O + N-Acetyl-D-glucosamine 6-phosphate <-> Acetate + D-Glucosamine phosphate | cytosol | 3.5.1.25 | 89059_._4_._peg_._164 or 89059_._4_._peg_._2481 | -
D-glucosamine-6-phosphate aminohydrolase (ketol isomerizing) | H2O + D-Glucosamine phosphate -> NH3 + D-fructose-6-phosphate | cytosol | 3.5.99.6 | 89059_._4_._peg_._157 or 89059_._4_._peg_._2131 | -
D-Glucosamine 1-phosphate 1,6-phosphomutase | D-Glucosamine1-phosphate <-> D-Glucosamine phosphate | cytosol | 5.4.2.10 | 89059_._4_._peg_._12 or 89059_._4_._peg_._2790 | -
N-Acetyl-D-glucosamine 6-phosphate 2-epimerase | N-Acetyl-D-glucosamine 6-phosphate <-> N-Acetylmannosamine 6-phosphate | cytosol | 5.1.3.9 | 89059_._4_._peg_._1079 | -
UDP-N-acetylmuramate:NADP+ oxidoreductase | NADP + UDP-MurNAc <-> NADPH + H+ + UDP-N-acetylglucosamine enolpyruvate | cytosol | 1.1.1.158, 1.3.1.98 | 89059_._4_._peg_._2794 | -
Phosphoenolpyruvate:UDP-N-acetyl-D-glucosamine 1-carboxyvinyl-transferase | UDP-N-acetylglucosamine + Phosphoenolpyruvate <-> Phosphate + UDP-N-acetylglucosamine enolpyruvate | cytosol | 2.5.1.7 | 89059_._4_._peg_._2546 or 89059_._4_._peg_._721 | -
Acetyl-CoA:D-glucosamine-1-phosphate N-acetyltransferase | Acetyl-CoA + D-Glucosamine1-phosphate -> CoA + H+ + N-Acetyl-D-glucosamine1-phosphate | cytosol | 2.3.1.157 | 89059_._4_._peg_._1876 and 89059_._4_._peg_._1876 | -
UTP:N-acetyl-alpha-D-glucosamine-1-phosphate uridylyltransferase | UTP + N-Acetyl-D-glucosamine1-phosphate <-> PPi + UDP-N-acetylglucosamine | cytosol | 2.7.7.23 | 89059_._4_._peg_._1876 and 89059_._4_._peg_._1876 | -
UDP-N-acetyl-D-glucosamine 2-epimerase | H2O + UDP-N-acetylglucosamine -> UDP + N-Acetyl-D-mannosamine | cytosol | 3.2.1.183, 5.1.3.14 | 89059_._4_._peg_._591 | -
UDP-N-acetyl-D-glucosamine 4-epimerase | UDP-N-acetylglucosamine <-> UDP-N-acetyl-D-galactosamine | cytosol | 5.1.3.2, 5.1.3.7 | 89059_._4_._peg_._150 or 89059_._4_._peg_._2348 | -
UDP-N-acetyl-D-glucosamine 2-epimerase | UDP-N-acetylglucosamine <-> UDP-N-acetyl-D-mannosamine | cytosol | 5.1.3.14 | 89059_._4_._peg_._591 | -
ATP:D-galacturonate 1-phosphotransferase | ATP + D-Galacturonate <-> ADP + H+ + D-Galacturonate 1-phosphate | cytosol | 2.7.1.44 | 89059_._4_._peg_._2540 | -

Genes: 89059_._4_._peg_._591, 89059_._4_._peg_._150, 89059_._4_._peg_._2348, 89059_._4_._peg_._164, 89059_._4_._peg_._2481, 89059_._4_._peg_._157, 89059_._4_._peg_._2131, 89059_._4_._peg_._1079, 89059_._4_._peg_._2794, 89059_._4_._peg_._2546, 89059_._4_._peg_._721, 89059_._4_._peg_._1876, 89059_._4_._peg_._2540, 89059_._4_._peg_._12, 89059_._4_._peg_._2790